Path2Models BMID000000140316: Nicotinate and nicotinamide metabolism
Organism: Bartonella bacilliformis (strain ATCC 35685 / KC583)
15 reactions and 11 genes.
The model assigns no subsystems; reactions are grouped by the KEGG pathway of their KEGG reaction, so a group may be only a fragment of its pathway. Arrows are two-way because the pipeline did not curate directions.

- H(+) + hydrogen peroxide + Iminoaspartate <=> dioxygen + L-aspartate(1-) in the intracellular. L-aspartate:oxygen oxidoreductase (EC 1.4.3.16), encoded by MetaCyc_GHRY_90_MONOMER. KEGG R00481.
- Iminoaspartate + glycerone phosphate <=> 2 H2O + quinolinate(2-) + phosphate in the intracellular. glycerone phosphate:iminosuccinate alkyltransferase (cyclizing) (EC 2.5.1.72), no gene assigned. KEGG R04292.
- 2 H(+) + 5-phosphoribosyl diphosphate + quinolinate(2-) <=> diphosphate(3-) + CO(2) + nicotinate beta-D-ribonucleotide in the intracellular. Nicotinate-nucleotide:pyrophosphate phosphoribosyltransferase (carboxylating) (EC 2.4.2.19), no gene assigned. KEGG R03348.
- H(+) + nicotinate beta-D-ribonucleotide + ATP <=> diphosphate(3-) + deamido-NAD(2-) in the intracellular. ATP:nicotinamide-nucleotide adenylyltransferase (EC 2.7.7.1, 2.7.7.18), encoded by BARBAKC583_RS01540 [BARBAKC583_0320] or MetaCyc_GHRY_320_MONOMER. KEGG R03005.
- H(+) + diphosphate(3-) + AMP + NAD(+) <=> NH4(+) + ATP + deamido-NAD(2-) in the intracellular. deamido-NAD+:ammonia ligase (AMP-forming) (EC 6.3.1.5, 6.3.5.1), encoded by BARBAKC583_RS02925 [BARBAKC583_0606] or MetaCyc_GHRY_606_MONOMER. KEGG R00189.
- H2O + ATP + deamido-NAD(2-) + L-glutamine zwitterion <=> H(+) + diphosphate(3-) + AMP + NAD(+) + L-glutamate in the intracellular. Deamido-NAD+:L-glutamine amido-ligase (AMP-forming) (EC 6.3.1.5, 6.3.5.1), encoded by BARBAKC583_RS02925 [BARBAKC583_0606] or MetaCyc_GHRY_606_MONOMER. KEGG R00257.
- H(+) + ATP + beta-nicotinamide D-ribonucleotide <=> diphosphate(3-) + NAD(+) in the intracellular. ATP:nicotinamide-nucleotide adenylyltransferase (EC 2.7.7.1, 2.7.7.18), encoded by BARBAKC583_RS01540 [BARBAKC583_0320]. KEGG R00137.
- H(+) + NADP(+) + ADP <=> ATP + NAD(+) in the intracellular. ATP:NAD+ 2'-phosphotransferase (EC 2.7.1.23), encoded by BARBAKC583_RS02940 [BARBAKC583_0609] or MetaCyc_GHRY_609_MONOMER. KEGG R00104.
- NADPH + NAD(+) <=> NADH(2-) + NADP(+) in the intracellular. NADPH:NAD+ oxidoreductase (EC 1.6.1.1, 1.6.1.2), encoded by BARBAKC583_RS02940 [BARBAKC583_0609]. KEGG R00112.
- H2O + NAD(+) <=> H(+) + nicotinamide + ADP-D-ribose in the intracellular. NAD nucleosidase, mitochondrial (EC 3.2.2.5, 3.2.2.6, 3.5.1.-), no gene assigned. KEGG R00102.
- H2O + nicotinamide <=> NH4(+) + nicotinate in the intracellular. Nicotinamide amidohydrolase (EC 3.5.1.19), encoded by pncA [BARBAKC583_0960] or MetaCyc_GHRY_961_MONOMER. KEGG R01268.
- H(+) + nicotinate + 5-phosphoribosyl diphosphate <=> diphosphate(3-) + nicotinate beta-D-ribonucleotide in the intracellular. Nicotinate D-ribonucleotide:diphosphate phosphoribosyltransferase (EC 2.4.2.11), encoded by pncB [BARBAKC583_1307] or MetaCyc_GHRY_1308_MONOMER. KEGG R01724.
- H2O + beta-nicotinamide D-ribonucleotide <=> NH4(+) + nicotinate beta-D-ribonucleotide in the intracellular. Nicotinamide-D-ribonucleotide amidohydrolase (EC 3.5.1.42), no gene assigned. KEGG R02322.
- H2O + beta-nicotinamide D-ribonucleotide <=> H(+) + nicotinamide + D-ribose 5-phosphate in the intracellular. Nicotinamide D-ribonucleotide phosphoribohydrolase (EC 3.2.2.14), no gene assigned. KEGG R01270.
- H2O + NAD(+) <=> 2 H(+) + AMP + beta-nicotinamide D-ribonucleotide in the intracellular. NAD+ phosphohydrolase (EC 3.6.1.22, 3.6.1.9, 6.5.1.2), no gene assigned. KEGG R00103.

Genes: BARBAKC583_RS01540, MetaCyc_GHRY_320_MONOMER, BARBAKC583_RS02925, MetaCyc_GHRY_606_MONOMER, pncB, MetaCyc_GHRY_1308_MONOMER, pncA, MetaCyc_GHRY_961_MONOMER, BARBAKC583_RS02940, MetaCyc_GHRY_609_MONOMER, MetaCyc_GHRY_90_MONOMER